Methane metabolism in Dietzia maris
Subsystem of 37915.26 (emmamglass/ProbioticsAndWomensHealth), a genome-scale metabolic model of Dietzia maris. It holds 15 reactions and 24 genes.
The model file names no subsystems; reactions are grouped by the subsystem or pathway that their identifiers have in BiGG, VMH, KEGG or MetaCyc, so a group may be only a fragment of its pathway.
Identifiers like nom:AAT17_00635 are KEGG genes, often of other species, which seem to stand in for this genome's matching genes.

1. Coenzyme B:coenzyme M:methanophenazine oxidoreductase (rxn03126_c), EC 1.8.98.1
   CoM-S-S-CoB + Dihydromethanophenazine ⇌ HTP + Methanophenazine + CoM  (cytosol)
   Genes: nom:AAT17_00635

2. RXN-2962 (rxn38970_c), EC 1.-.-.-, 1.1.1.284
   S-(Hydroxymethyl)glutathione + NAD ⇌ S-Formylglutathione + NADH + H+  (cytosol)
   Genes: toy:FO059_07865 or msm:MSMEG_6616 or mthn:4412656_03991

3. 4-hydroxyphenylpyruvate:5-amino-6-(D-ribitylamino)uracil 4-hydroxybenzyltransferase (rxn16233_c), EC 2.5.1.77
   4--1-D-Ribitylamino-5-aminouracil + H2O + 2 S-Adenosyl-L-methionine + p-hydroxyphenylpyruvate → Oxalate + NH3 + 2 L-Methionine + 3 H+ + 2 5'-Deoxyadenosine + 7,8-didemethyl-8-hydroxy-5-deazariboflavin  (cytosol)
   Genes: rav:AAT18_08315

4. (2S)-Lactyl-2-Diphospho-5'-Guanosine:7,8-Didemethyl-8-Hydroxy-5-Deazariboflavin Lactylphosphotransferase (rxn16235_c), EC 2.7.8.28
   7,8-didemethyl-8-hydroxy-5-deazariboflavin + lactyl-(2)-diphospho-(5')-guanosine → 10-[(2S,3S,4R)-5-{[(1S)-1-carboxylatoethyl phosphonato]oxy}-2,3,4-trihydroxypentyl]-8-hydroxy- 2,4-dioxo-2H,3H,4H,10H-pyrimido[4,5-b]quinolin-3-ide + GMP + H+  (cytosol)
   Genes: dlu:A6035_04850

5. L-glutamate:coenzyme F420-0 ligase (GDP-forming) (rxn16236_c), EC 6.3.2.31
   L-Glutamate + GTP + 10-[(2S,3S,4R)-5-{[(1S)-1-carboxylatoethyl phosphonato]oxy}-2,3,4-trihydroxypentyl]-8-hydroxy- 2,4-dioxo-2H,3H,4H,10H-pyrimido[4,5-b]quinolin-3-ide → Coenzyme F420-1 + Phosphate + GDP + H+  (cytosol)
   Genes: dit:C3V38_10625

6. L-glutamate:coenzyme F420-1 ligase (GDP-forming) (rxn16237_c), EC 6.3.2.34
   Coenzyme F420-1 + L-Glutamate + GTP → Phosphate + GDP + H+ + Coenzyme F420  (cytosol)
   Genes: dit:C3V38_10625

7. 5,10-Methylenetetrahydromethanopterin:coenzyme-F420 oxidoreductase (rxn03085_c), EC 1.5.98.2, 1.5.99.11
   Reduced coenzyme F420 + 5,10-Methylenetetrahydromethanopterin ⇌ Coenzyme F420 + 5-Methyl-H4MPT + H+  (cytosol)
   Genes: diz:CT688_02325 or micg:GJV80_12635 or halb:EKH57_01810 or barc:AOA65_0782 or ave:Arcve_0808 or halr:EFA46_004740 or sti:Sthe_2316 or gru:GCWB2_11310 or mgo:AFA91_08815

8. Methylamine:L-glutamate N-methyltransferase (rxn01160_c), EC 2.1.1.21
   Methanamine + L-Glutamate ⇌ N-Methyl-L-glutamate + NH3  (cytosol)
   Genes: gac:GACE_0276

9. 5,10-methylenetetrahydromethanopterin:glycine hydroxymethyltransferase (rxn15964_c), EC 2.1.2.-, 2.1.2.1
   H4MPT + L-Serine ⇌ H2O + Glycine + 5,10-Methylenetetrahydromethanopterin  (cytosol)
   Genes: dpc:A6048_10615

10. Fructose-Bisphosphate Aldolase, Putative (rxn31335_c), EC 4.1.2.13
   Glycerone-phosphate + Glyceraldehyde3-phosphate ⇌ D-fructose-1,6-bisphosphate  (cytosol)
   Genes: diz:CT688_14290

11. Fructose-1,6-Bisphosphatase, Putative / D-Fructose-1,6-Bisphosphate 1-Phosphohydrolase, Putative / Fbpase, Putative (rxn31218_c), EC 3.1.3.11
   D-fructose-1,6-bisphosphate + H2O ⇌ Phosphate + D-fructose-6-phosphate  (cytosol)
   Genes: dit:C3V38_00305

12. Phosphofructokinase (rxn34257_c), EC 2.7.1.11
   ATP + D-fructose-6-phosphate ⇌ ADP + H+ + D-fructose-1,6-bisphosphate  (cytosol)
   Genes: dlu:A6035_09230

13. GTP:2-phospho-L-lactate guanylyltransferase (rxn16234_c), EC 2.7.7.68
   (2S)-2-(phosphonatooxy)propanoate + GTP ⇌ PPi + lactyl-(2)-diphospho-(5')-guanosine  (cytosol)
   Genes: dit:C3V38_15185

14. Formate dehydrogenase (NADP+) (rxn33750_c), EC 1.17.1.10, 1.2.1.43
   NADP + Formate → NADPH + CO2  (cytosol)
   Genes: gme:Gmet_3022

15. N,N,N-Trimethylamine,Nadph:Oxygen Oxidoreductase (N-Oxide-Forming) (rxn03899_c), EC 1.14.13.148, 1.14.13.8
   (CH3)3N + NADH + O2 → (CH3)3NO + H2O + NAD  (cytosol)
   Genes: dpc:A6048_14945